One subsystem of Andres (Talon-Jost/SynCom), a genome-scale metabolic model of an organism or community that the file does not name: 15 reactions and 13 genes.

reaction | equation | compartment | EC | gene rule | PMID
3-Hydroxypropionyl-CoA hydro-lyase | 3-Hydroxypropanoyl-CoA ⇌ H2O + Acrylyl-CoA | cytosol | 4.2.1.17 | gnl_DSMZ_unitig_0_quiver_consensus_2001733_2003865 or gnl_DSMZ_unitig_0_quiver_consensus_2122759_2124903 or gnl_DSMZ_unitig_0_quiver_consensus_2864392_2865180 | -
rxn02260 | H2O + 3-Hydroxypropanoyl-CoA → 2 H+ + CoA + Hydracrylic acid | cytosol | 3.1.2.4 | gnl_DSMZ_unitig_0_quiver_consensus_1621547_1620483 or gnl_DSMZ_unitig_0_quiver_consensus_3614170_3615195 | -
3-hydroxypropanoate:NAD+ oxidoreductase | NAD + Hydracrylic acid ⇌ H+ + NADH + 3-Oxopropanoate | cytosol | 1.1.1.59 | gnl_DSMZ_unitig_0_quiver_consensus_2514133_2512916 or gnl_DSMZ_unitig_0_quiver_consensus_3346288_3347871 or gnl_DSMZ_unitig_0_quiver_consensus_3923670_3925262 or gnl_DSMZ_unitig_0_quiver_consensus_6531133_6532788 | -
3-Oxopropanoate:NAD+ oxidoreductase (decarboxylating, CoA-acetylating) | NAD + CoA + 3-Oxopropanoate → CO2 + NADH + Acetyl-CoA | cytosol | 1.2.1.18 | gnl_DSMZ_unitig_0_quiver_consensus_4062040_4060589 or gnl_DSMZ_unitig_0_quiver_consensus_819213_820655 or gnl_DSMZ_unitig_0_quiver_consensus_839593_841008 | -
3-Oxopropanoate:NADP+ oxidoreductase (decarboxylating, CoA-acetylating) | NADP + CoA + 3-Oxopropanoate → CO2 + NADPH + Acetyl-CoA | cytosol | 1.2.1.18 | gnl_DSMZ_unitig_0_quiver_consensus_4062040_4060589 or gnl_DSMZ_unitig_0_quiver_consensus_819213_820655 or gnl_DSMZ_unitig_0_quiver_consensus_839593_841008 | -
3-oxopropanoate:NADP+ oxidoreductase (CoA-malonylating) | NADP + CoA + 3-Oxopropanoate ⇌ H+ + NADPH + Malonyl-CoA | cytosol | 1.2.1.18 | gnl_DSMZ_unitig_0_quiver_consensus_4062040_4060589 or gnl_DSMZ_unitig_0_quiver_consensus_819213_820655 or gnl_DSMZ_unitig_0_quiver_consensus_839593_841008 | -
rxn02261 | H2O + 3-Hydroxypropanoyl-CoA → 2 H+ + CoA + Hydracrylic acid | cytosol | 3.1.2.4 | gnl_DSMZ_unitig_0_quiver_consensus_1621547_1620483 or gnl_DSMZ_unitig_0_quiver_consensus_3614170_3615195 | -
3-Hydroxy-2-methylpropanoyl-CoA hydrolase | H2O + 3-Hydroxyisobutyryl-CoA → 2 H+ + CoA + 3-Hydroxyisobutyrate | cytosol | 3.1.2.4 | gnl_DSMZ_unitig_0_quiver_consensus_1621547_1620483 or gnl_DSMZ_unitig_0_quiver_consensus_3614170_3615195 | -
(S)-3-Hydroxyisobutyryl-CoA hydrolase | H2O + (S)-3-Hydroxyisobutyryl-CoA → H+ + CoA + 3-Hydroxyisobutyrate | cytosol | 3.1.2.4 | gnl_DSMZ_unitig_0_quiver_consensus_1621547_1620483 or gnl_DSMZ_unitig_0_quiver_consensus_3614170_3615195 | -
acyl-CoA oxidase (octadecanoyl-CoA), peroxisomal | H+ + O2 + strcoa → H2O2 + (2E)-Octadecenoyl-CoA | cytosol | 1.3.3.6 | gnl_DSMZ_unitig_0_quiver_consensus_137415_138575 | -
acyl-CoA oxidase (hexadecanoyl-CoA), peroxisomal | O2 + Palmitoyl-CoA → H2O2 + (2E)-Hexadecenoyl-CoA | cytosol | 1.3.3.6 | gnl_DSMZ_unitig_0_quiver_consensus_137415_138575 | -
acyl-CoA oxidase | O2 + Myristoyl-CoA → H2O2 + (2E)-Tetradecenoyl-CoA | cytosol | 1.3.3.6 | gnl_DSMZ_unitig_0_quiver_consensus_137415_138575 | -
acyl-CoA oxidase (dodecanoyl-CoA), peroxisomal | O2 + Lauroyl-CoA → H2O2 + (2E)-Dodecenoyl-CoA | cytosol | 1.3.3.6 | gnl_DSMZ_unitig_0_quiver_consensus_137415_138575 | -
acyl-CoA oxidase (decanoyl-CoA), peroxisomal | O2 + Decanoyl-CoA → H2O2 + (2E)-Decenoyl-CoA | cytosol | 1.3.3.6 | gnl_DSMZ_unitig_0_quiver_consensus_137415_138575 | -
3-Hydroxy-2-methylpropanoyl-CoA hydrolase | H2O + 3-Hydroxyisobutyryl-CoA → 2 H+ + CoA + (2R)-3-hydroxy-2-methylpropanoate | cytosol | 3.1.2.4 | gnl_DSMZ_unitig_0_quiver_consensus_1621547_1620483 or gnl_DSMZ_unitig_0_quiver_consensus_3614170_3615195 | -

Genes: gnl_DSMZ_unitig_0_quiver_consensus_4062040_4060589, gnl_DSMZ_unitig_0_quiver_consensus_819213_820655, gnl_DSMZ_unitig_0_quiver_consensus_839593_841008, gnl_DSMZ_unitig_0_quiver_consensus_2514133_2512916, gnl_DSMZ_unitig_0_quiver_consensus_3346288_3347871, gnl_DSMZ_unitig_0_quiver_consensus_3923670_3925262, gnl_DSMZ_unitig_0_quiver_consensus_6531133_6532788, gnl_DSMZ_unitig_0_quiver_consensus_2001733_2003865, gnl_DSMZ_unitig_0_quiver_consensus_2122759_2124903, gnl_DSMZ_unitig_0_quiver_consensus_2864392_2865180, gnl_DSMZ_unitig_0_quiver_consensus_1621547_1620483, gnl_DSMZ_unitig_0_quiver_consensus_3614170_3615195, gnl_DSMZ_unitig_0_quiver_consensus_137415_138575

Subsystem: propanoyl-CoA degradation II